One subsystem of 2016_06_29_EIs (marichards/methanococcus), a genome-scale metabolic model of an organism or community that the file does not name: 6 reactions and 4 genes.

1. Seryl-tRNA synthetase (selenocysteine), EC 6.1.1.11
   ATP + L-Serine + tRNA(SeCys) <-> PPi + AMP + L-Seryl-tRNA(Sec)  (cytosol)
   Genes: MMP0879

2. L-seryl-tRNA(Sec) kinase, EC 2.7.1.-
   ATP + L-Seryl-tRNA(Sec) <-> ADP + O-Phosphoseryl-tRNA(Sec)  (cytosol)
   Genes: MMP1490

3. O-phosphoseryl-tRNA(Sec) selenium transferase, EC 2.9.1.-
   3 H+ + Selenophosphate + O-Phosphoseryl-tRNA(Sec) <-> PPi + L-Selenocysteinyl-tRNA(Sec)  (cytosol)
   Genes: MMP0595

4. rxn11950
   L-Selenocysteinyl-tRNA(Sec) <-> Selenoprotein  (cytosol)

5. Hydrogen selenide:NADP+ oxidoreductase, EC 1.8.1.-
   3 H2O + 3 NADP + Selenide <-> 3 H+ + 3 NADPH + Selenite  (cytosol)
   Genes: MMP0959

6. Selenite:NADP+ oxidoreductase, EC 1.97.1.9
   H2O + NADP + Selenite <-> NADPH + Selenate  (cytosol)

Subsystem: Selenocysteine metabolism